29522.32 (emmamglass/ProbioticsAndWomensHealth): Tryptophan metabolism
Organism: Brachyspira aalborgi
5 reactions and 4 genes.
The model file names no subsystems; reactions are grouped by the subsystem or pathway that their identifiers have in BiGG, VMH, KEGG or MetaCyc, so a group may be only a fragment of its pathway.
The model names genes by KEGG entries, such as vei:Veis_0353. These are probably homologs, not this organism's own genes.

reaction | equation | compartment | EC | gene rule | PMID
Arylformamidase | N-Formylkynurenine + H2O <-> Formate + L-Kynurenine + H+ | cytosol | 3.5.1.9 | smu:SMU_1172c | -
Aryl-formylamine amidohydrolase | 5-Hydroxy-N-formylkynurenine + H2O <-> 5-Hydroxykynurenine + Formate + H+ | cytosol | 3.5.1.9 | smu:SMU_1172c | -
N-Formylanthranilate amidohydrolase | Formylanthranilate + H2O <-> Formate + H+ + Anthranilate | cytosol | 3.5.1.9 | smu:SMU_1172c | -
Indole Acetamide Hydrolase | Indole-3-acetamide + H2O -> Indoleacetate + NH3 | cytosol | 3.5.1.4 | vei:Veis_0353 or lagg:B0E33_10030 | -
2-Aminomuconate Aminohydrolase | o-Aminomuconate + H2O -> 4-Oxalocrotonate + NH3 | cytosol | 3.5.99.5 | pact:CA264_19620 | -

Genes: smu:SMU_1172c, vei:Veis_0353, lagg:B0E33_10030, pact:CA264_19620